Vitamin B2 metabolism in Ruminococcaceae nov ERR2221149
Subsystem of AGORA2 Ruminococcaceae nov ERR2221149, a genome-scale metabolic model of Ruminococcaceae nov ERR2221149, version 2.01. It holds 4 reactions and 3 genes.

reaction | equation | compartment | EC | gene rule | PMID
GTPDPK: GTP diphosphokinase | ATP + GTP → AMP + Guanosine 3-diphosphate 5-triphosphate + H+ | cytosol | 2.7.6.5 | ERR2221149.contigs.RAST.CDS.1132 | -
NTD5_a: 5-Nucleotidase (dTMP) | H2O + NMN → phosphate + N-Ribosylnicotinamide | cytosol | 3.1.3.35, 3.1.3.5, 3.1.3.89 | ERR2221149.contigs.RAST.CDS.807 | -
RBFK: Riboflavin Kinase | ATP + Riboflavin → ADP + FMN + H+ | cytosol | 2.7.1.26 | ERR2221149.contigs.RAST.CDS.362 and ERR2221149.contigs.RAST.CDS.362 | -
FMNAT: FMN Adenylyltransferase | ATP + FMN + H+ → FAD + Diphosphate | cytosol | 2.7.7.2 | ERR2221149.contigs.RAST.CDS.362 and ERR2221149.contigs.RAST.CDS.362 | -

Genes: ERR2221149.contigs.RAST.CDS.362, ERR2221149.contigs.RAST.CDS.1132, ERR2221149.contigs.RAST.CDS.807